Folate biosynthesis in Holzapfeliella floricola DSM 23037 = JCM 16512
Subsystem of Lactobacillus floricola DSM 23037 = JCM 16512 (Tjmoutinho/Lactobacillus), a genome-scale metabolic model of Holzapfeliella floricola DSM 23037 = JCM 16512. It holds 10 reactions and 7 genes.
The model file names no subsystems; reactions are grouped by the subsystem or pathway that their identifiers have in BiGG, VMH, KEGG or MetaCyc, so a group may be only a fragment of its pathway.

1. 2-amino-4-hydroxy-6-hydroxymethyl-7,8-dihydropteridine-diphosphate:4-aminobenzoate 2-amino-4-hydroxydihydropteridine-6-methenyltransferase, EC 2.5.1.15
   ABEE + 2-Amino-4-hydroxy-6-hydroxymethyl-7-8-dihydropteridinediphosphate -> PPi + H+ + Dihydropteroate  (cytosol)
   Genes: 1423744_._3_._peg_._1057 or 1423744_._3_._peg_._1058 or 1423744_._3_._peg_._1059

2. 2-amino-4-hydroxy-6-hydroxymethyl-7,8-dihydropteridine:4-aminobenzoate 2-amino-4-hydroxydihydropteridine-6-methenyltransferase, EC 2.5.1.15
   ABEE + 6-hydroxymethyl dihydropterin <-> H2O + Dihydropteroate  (cytosol)
   Genes: 1423744_._3_._peg_._1057 or 1423744_._3_._peg_._1058 or 1423744_._3_._peg_._1059

3. 7,8-dihydropteroate:L-glutamate ligase (ADP-forming), EC 6.3.2.12, 6.3.2.17
   ATP + L-Glutamate + Dihydropteroate -> ADP + Phosphate + H+ + Dihydrofolate  (cytosol)
   Genes: 1423744_._3_._peg_._537 and 1423744_._3_._peg_._537

4. 5,6,7,8-tetrahydrobiopterin:NAD+ oxidoreductase, EC 1.5.1.34, 1.6.99.7
   NADH + H+ + Dihydrobiopterin <-> NAD + Tetrahydrobiopterin  (cytosol)
   Genes: 1423744_._3_._peg_._1117

5. 5,6,7,8-tetrahydrobiopterin:NADP+ oxidoreductase, EC 1.5.1.34
   NADPH + H+ + Dihydrobiopterin <-> NADP + Tetrahydrobiopterin  (cytosol)
   Genes: 1423744_._3_._peg_._1117

6. GTP 8,9-hydrolase, EC 3.5.4.16
   H2O + GTP -> Formamidopyrimidine nucleoside triphosphate  (cytosol)
   Genes: 1423744_._3_._peg_._1257 or 1423744_._3_._peg_._1258

7. formamidopyrimidine nucleoside triphosphate amidohydrolase, EC 3.5.4.16
   H2O + Formamidopyrimidine nucleoside triphosphate <-> Formate + H+ + 2,5-Diaminopyrimidine nucleoside triphosphate  (cytosol)
   Genes: 1423744_._3_._peg_._1257 or 1423744_._3_._peg_._1258

8. 2,5-Diaminopyrimidine nucleoside triphosphate mutase, EC 3.5.4.16
   2,5-Diaminopyrimidine nucleoside triphosphate <-> 2,5-Diamino-6-(5'-triphosphoryl-3',4'-trihydroxy-2'-oxopentyl)- amino-4-oxopyrimidine  (cytosol)
   Genes: 1423744_._3_._peg_._1257 or 1423744_._3_._peg_._1258

9. 2-Amino-4-hydroxy-6-(erythro-1,2,3-trihydroxypropyl) dihydropteridine triphosphate hydrolase, EC 3.5.4.16
   2,5-Diamino-6-(5'-triphosphoryl-3',4'-trihydroxy-2'-oxopentyl)- amino-4-oxopyrimidine -> H2O + 7,8-Dihydroneopterin 3'-triphosphate  (cytosol)
   Genes: 1423744_._3_._peg_._1257 or 1423744_._3_._peg_._1258

10. Tetrahydrofolate:L-glutamate gamma-ligase (ADP-forming), EC 6.3.2.17
   ATP + L-Glutamate + Tetrahydrofolate -> ADP + Phosphate + H+ + THF-L-glutamate  (cytosol)
   Genes: 1423744_._3_._peg_._537 and 1423744_._3_._peg_._537

Genes: 1423744_._3_._peg_._1057, 1423744_._3_._peg_._1058, 1423744_._3_._peg_._1059, 1423744_._3_._peg_._1257, 1423744_._3_._peg_._1258, 1423744_._3_._peg_._1117, 1423744_._3_._peg_._537